Phenylalanine, tyrosine and tryptophan biosynthesis in Streptococcus pneumoniae (strain Hungary19A-6)
Subsystem of Path2Models BMID000000140429, a genome-scale metabolic model of Streptococcus pneumoniae (strain Hungary19A-6). It holds 24 reactions and 39 genes.
The model assigns no subsystems; reactions are grouped by the KEGG pathway of their KEGG reaction, so a group may be only a fragment of its pathway. Arrows are two-way because the pipeline did not curate directions.

1. L-serine hydro-lyase [adding 1-C-(indol-3-yl)glycerol 3-phosphate; L-tryptophan and glyceraldehyde-3-phosphate-forming], EC 4.2.1.20
   H2O + D-glyceraldehyde 3-phosphate + L-tryptophan zwitterion <=> L-serine + (1S,2R)-1-C-(indol-3-yl)glycerol 3-phosphate(2-)  (intracellular)
   Genes: SPH_1932 or SPH_1934 or MetaCyc_GHY0_1900_MONOMER or MetaCyc_GHY0_1901_MONOMER

2. (1S,2R)-1-C-(indol-3-yl)glycerol 3-phosphate D-glyceraldehyde-3-phosphate-lyase, EC 4.1.2.8, 4.2.1.20
   indole + D-glyceraldehyde 3-phosphate <=> (1S,2R)-1-C-(indol-3-yl)glycerol 3-phosphate(2-)  (intracellular)
   Genes: SPH_1932 or MetaCyc_GHY0_1900_MONOMER or MetaCyc_GHY0_1901_MONOMER

3. 1-(2-Carboxyphenylamino)-1-deoxy-D-ribulose-5-phosphate carboxy-lyase(cyclizing), EC 4.1.1.48
   H(+) + 1-(2-carboxylatophenylamino)-1-deoxy-D-ribulose 5-phosphate(3-) <=> CO(2) + H2O + (1S,2R)-1-C-(indol-3-yl)glycerol 3-phosphate(2-)  (intracellular)
   Genes: SPH_1936 or MetaCyc_GHY0_1903_MONOMER

4. prephenate hydro-lyase (decarboxylating; phenylpyruvate-forming), EC 1.3.1.12, 4.2.1.51, 4.2.1.91
   H(+) + prephenate <=> CO(2) + H2O + keto-phenylpyruvate  (intracellular)
   Genes: SPH_1501 or MetaCyc_GHY0_1473_MONOMER

5. L-arogenate hydro-lyase (decarboxylating; L-phenylalanine-forming), EC 4.2.1.51, 4.2.1.91
   H(+) + L-arogenate(1-) <=> CO(2) + H2O + L-phenylalanine  (intracellular)
   Genes: SPH_1501

6. Prephenate:NAD+ oxidoreductase(decarboxylating), EC 1.3.1.12, 1.3.1.43, 1.3.1.52
   prephenate + NAD(+) <=> NADH(2-) + CO(2) + 3-(4-hydroxyphenyl)pyruvate  (intracellular)
   Genes: SPH_1505 or MetaCyc_GHY0_1477_MONOMER

7. Prephenate:NADP+ oxidoreductase(decarboxylating), EC 1.3.1.13, 1.3.1.43
   CO(2) + 3-(4-hydroxyphenyl)pyruvate + NADPH <=> NADP(+) + prephenate  (intracellular)
   Genes: SPH_1505

8. Shikimate:NADP+ 3-oxidoreductase, EC 1.1.1.25, 1.1.1.282
   H(+) + NADPH + 3-Dehydroshikimate <=> NADP(+) + shikimate  (intracellular)
   Genes: SPH_1508 or MetaCyc_GHY0_1480_MONOMER

9. ATP:shikimate 3-phosphotransferase, EC 2.7.1.71
   H(+) + 3-phosphoshikimate + ADP <=> ATP + shikimate  (intracellular)
   Genes: SPH_1502 or MetaCyc_GHY0_655_MONOMER or MetaCyc_GHY0_1474_MONOMER

10. Shikimate:pyrroloquinoline-quinone 3-oxidoreductase, EC 1.1.5.8, 1.1.99.25
   3-Dehydroshikimate + pyrroloquinoline quinol(3-) <=> pyrroloquinoline quinone + shikimate  (intracellular)
   Genes: SPH_1508

11. shikimate:NAD+ 3-oxidoreductase, EC 1.1.1.-, 1.1.1.25, 1.1.1.282
   H(+) + NADH(2-) + 3-Dehydroshikimate <=> shikimate + NAD(+)  (intracellular)
   Genes: SPH_1508

12. Chorismate pyruvatemutase, EC 5.4.99.5
   chorismate(2-) <=> prephenate  (intracellular)
   Genes: SPH_1438 or MetaCyc_GHY0_1473_MONOMER

13. L-tyrosine:2-oxoglutarate aminotransferase, EC 2.6.1.1, 2.6.1.5, 2.6.1.57, 2.6.1.9
   2-oxoglutarate + L-tyrosine zwitterion <=> 3-(4-hydroxyphenyl)pyruvate + L-glutamate  (intracellular)

14. Chorismate pyruvate-lyase (amino-accepting), EC 4.1.3.27
   H(+) + anthranilate + pyruvate + L-glutamate <=> chorismate(2-) + L-glutamine zwitterion  (intracellular)
   Genes: SPH_1938 or SPH_1939 or MetaCyc_GHY0_1906_MONOMER

15. 5-O-(1-Carboxyvinyl)-3-phosphoshikimate phosphate-lyase (chorismate-forming), EC 4.2.3.5
   chorismate(2-) + phosphate <=> 5-O-(1-carboxylatovinyl)-3-phosphonatoshikimate  (intracellular)
   Genes: SPH_1506 or MetaCyc_GHY0_1478_MONOMER

16. Phosphoenolpyruvate:3-phosphoshikimate 5-O-(1-carboxyvinyl)-transferase, EC 2.5.1.19
   3-phosphoshikimate + phosphoenolpyruvate <=> 5-O-(1-carboxylatovinyl)-3-phosphonatoshikimate + phosphate  (intracellular)
   Genes: SPH_1503 or MetaCyc_GHY0_1475_MONOMER

17. chorismate pyruvate-lyase (amino-accepting; anthranilate-forming), EC 4.1.3.27
   H(+) + anthranilate + H2O + pyruvate <=> NH4(+) + chorismate(2-)  (intracellular)
   Genes: SPH_1938 or SPH_1939

18. L-Phenylalanine:2-oxoglutarate aminotransferase, EC 2.6.1.1, 2.6.1.24, 2.6.1.42, 2.6.1.5, 2.6.1.57, 2.6.1.58, 2.6.1.60, 2.6.1.7, 2.6.1.9
   2-oxoglutarate + L-phenylalanine <=> keto-phenylpyruvate + L-glutamate  (intracellular)
   Genes: MetaCyc_GHY0_133_MONOMER or MetaCyc_GHY0_1627_MONOMER

19. L-serine hydro-lyase (adding indole; L-tryptophan-forming), EC 4.2.1.122, 4.2.1.20
   H2O + L-tryptophan zwitterion <=> indole + L-serine  (intracellular)
   Genes: SPH_1934 or SPH_1932 or MetaCyc_GHY0_1900_MONOMER or MetaCyc_GHY0_1901_MONOMER

20. Phosphoenolpyruvate:D-erythrose-4-phosphate C-(1-carboxyvinyl)transferase (phosphate hydrolysing, 2-carboxy-2-oxoethyl-forming), EC 2.5.1.54, 4.1.2.15
   H2O + D-erythrose 4-phosphate(2-) + phosphoenolpyruvate <=> 7-phospho-2-dehydro-3-deoxy-D-arabino-heptonate + phosphate  (intracellular)
   Genes: SPH_1804 or SPH_1805 or MetaCyc_GHY0_1774_MONOMER or MetaCyc_GHY0_1773_MONOMER

21. 2-Dehydro-3-deoxy-D-arabino-heptonate 7-phosphate phosphate-lyase (cyclyzing), EC 4.2.3.4, 4.6.1.3
   (-)-3-dehydroquinate + phosphate <=> 7-phospho-2-dehydro-3-deoxy-D-arabino-heptonate  (intracellular)
   Genes: SPH_1507 or MetaCyc_GHY0_1479_MONOMER

22. N-(5-Phospho-D-ribosyl)anthranilate:pyrophosphate phosphoribosyl-transferase, EC 2.4.2.18
   anthranilate + 5-phosphoribosyl diphosphate <=> diphosphate(3-) + N-(5-phosphonato-beta-D-ribosyl)anthranilate  (intracellular)
   Genes: SPH_1937 or MetaCyc_GHY0_1904_MONOMER

23. N-(5-Phospho-beta-D-ribosyl)anthranilate ketol-isomerase, EC 5.3.1.24
   N-(5-phosphonato-beta-D-ribosyl)anthranilate <=> 1-(2-carboxylatophenylamino)-1-deoxy-D-ribulose 5-phosphate(3-)  (intracellular)
   Genes: SPH_1269 or SPH_1935 or MetaCyc_GHY0_1244_MONOMER or MetaCyc_GHY0_1902_MONOMER

24. 3-Dehydroquinate hydro-lyase, EC 4.2.1.10
   H2O + 3-Dehydroshikimate <=> (-)-3-dehydroquinate  (intracellular)
   Genes: SPH_1509 or MetaCyc_GHY0_1481_MONOMER

Genes: SPH_1932, SPH_1934, MetaCyc_GHY0_1900_MONOMER, MetaCyc_GHY0_1901_MONOMER, SPH_1804, SPH_1805, MetaCyc_GHY0_1774_MONOMER, MetaCyc_GHY0_1773_MONOMER, SPH_1506, MetaCyc_GHY0_1478_MONOMER, SPH_1936, MetaCyc_GHY0_1903_MONOMER, SPH_1269, SPH_1935, MetaCyc_GHY0_1244_MONOMER, MetaCyc_GHY0_1902_MONOMER, SPH_1937, MetaCyc_GHY0_1904_MONOMER, SPH_1938, SPH_1939, MetaCyc_GHY0_1906_MONOMER, SPH_1438, MetaCyc_GHY0_1473_MONOMER, SPH_1501, SPH_1505, MetaCyc_GHY0_1477_MONOMER, SPH_1503, MetaCyc_GHY0_1475_MONOMER, SPH_1502, MetaCyc_GHY0_655_MONOMER, MetaCyc_GHY0_1474_MONOMER, SPH_1508, MetaCyc_GHY0_1480_MONOMER, SPH_1509, MetaCyc_GHY0_1481_MONOMER, SPH_1507, MetaCyc_GHY0_1479_MONOMER, MetaCyc_GHY0_133_MONOMER, MetaCyc_GHY0_1627_MONOMER